Path2Models BMID000000142842: Terpenoid backbone biosynthesis
Organism: Thiocystis violascens (strain ATCC 17096 / DSM 198 / 6111)
18 reactions and 14 genes.
The model assigns no subsystems; reactions are grouped by the KEGG pathway of their KEGG reaction, so a group may be only a fragment of its pathway. Arrows are two-way because the pipeline did not curate directions.

- CoA + acetoacetyl-CoA(4-) ⇌ 2 acetyl-CoA(4-) in the intracellular. Acetyl-CoA:acetyl-CoA C-acetyltransferase (EC 2.3.1.16, 2.3.1.9), encoded by Thivi_3439.
- H(+) + pyruvate + D-glyceraldehyde 3-phosphate ⇌ CO(2) + 1-deoxy-D-xylulose 5-phosphate(2-) in the intracellular. 1-Deoxy-D-xylulose-5-phosphate pyruvate-lyase (carboxylating) (EC 2.2.1.7), encoded by Thivi_1568.
- H(+) + NADPH + 1-deoxy-D-xylulose 5-phosphate(2-) ⇌ 2-C-methyl-D-erythritol 4-phosphate(2-) + NADP(+) in the intracellular. 1-Deoxy-D-xylulose-5-phosphate isomeroreductase (EC 1.1.1.267), encoded by Thivi_2751.
- H(+) + diphosphate(3-) + 4-CDP-2-C-methyl-D-erythritol(2-) ⇌ H(+) + 2-C-methyl-D-erythritol 4-phosphate(2-) + CTP(3-) in the intracellular. CTP: 2-C-Methyl-D-erythritol 4-phosphate cytidylyltransferase (EC 2.7.7.60), encoded by Thivi_3977.
- Dimethylallyl diphosphate + H2O + NADP(+) ⇌ H(+) + NADPH + 1-hydroxy-2-methyl-2-(E)-butenyl 4-diphosphate in the intracellular. dimethyallyl diphosphate:NADP+ oxidoreductase (EC 1.17.1.2), encoded by Thivi_4529.
- H(+) + 2-C-methyl-D-erythritol 2,4-cyclic diphosphate(2-) + 2 reduced ferredoxin ⇌ 2 oxidized ferredoxin + H2O + 1-hydroxy-2-methyl-2-(E)-butenyl 4-diphosphate in the intracellular. (E)-4-hydroxy-3-methylbut-2-en-1-yl-diphosphate:oxidized ferredoxin oxidoreductase (hydrating) (EC 1.17.7.1), encoded by Thivi_0806.
- Dimethylallyl diphosphate + H2O + NAD(+) ⇌ H(+) + NADH(2-) + 1-hydroxy-2-methyl-2-(E)-butenyl 4-diphosphate in the intracellular. R08210 (EC 1.17.1.2), encoded by Thivi_4529.
- H2O + NADP(+) + Isopentenyl diphosphate ⇌ H(+) + NADPH + 1-hydroxy-2-methyl-2-(E)-butenyl 4-diphosphate in the intracellular. isopentenyl-diphosphate:NAD(P)+ oxidoreductase (EC 1.17.1.2), encoded by Thivi_4529.
- H2O + NAD(+) + Isopentenyl diphosphate ⇌ H(+) + NADH(2-) + 1-hydroxy-2-methyl-2-(E)-butenyl 4-diphosphate in the intracellular. isopentenyl-diphosphate:NAD+ oxidoreductase (EC 1.17.1.2), encoded by Thivi_4529.
- H(+) + Geranylgeranyl diphosphate + 3 NADPH ⇌ 3 NADP(+) + Phytyl diphosphate in the intracellular. geranylgeranyl reductase (EC 1.3.1.83), encoded by Thivi_2414.
- H(+) + 4-CDP-2-C-methyl-D-erythritol 2-phosphate + ADP ⇌ 4-CDP-2-C-methyl-D-erythritol(2-) + ATP in the intracellular. ATP:4-(Cytidine 5'-diphospho)-2-C-methyl-D-erythritol 2-phosphotransferase (EC 2.7.1.148), encoded by Thivi_4176.
- 4-CDP-2-C-methyl-D-erythritol 2-phosphate ⇌ 2-C-methyl-D-erythritol 2,4-cyclic diphosphate(2-) + CMP in the intracellular. 2-Phospho-4-(cytidine 5'-diphospho)-2-C-methyl-D-erythritol CMP-lyase (cyclizing) (EC 4.6.1.12), encoded by Thivi_0503.
- Dimethylallyl diphosphate ⇌ Isopentenyl diphosphate in the intracellular. Isopentenyl-diphosphate delta3-delta2-isomerase (EC 5.3.3.2), encoded by Thivi_1991.
- Dimethylallyl diphosphate + Isopentenyl diphosphate ⇌ Geranyl diphosphate + diphosphate(3-) in the intracellular. GPPSYN-RXN (EC 2.5.1.1, 2.5.1.10, 2.5.1.29), encoded by Thivi_2014 or Thivi_4010.
- Geranyl diphosphate + Isopentenyl diphosphate ⇌ diphosphate(3-) + Farnesyl diphosphate in the intracellular. Geranyl-diphosphate:isopentenyl-diphosphate geranyltrans-transferase (EC 2.5.1.1, 2.5.1.10, 2.5.1.29), encoded by Thivi_2014 or Thivi_4010.
- Farnesyl diphosphate + 8 Isopentenyl diphosphate ⇌ 8 diphosphate(3-) + Undecaprenyl diphosphate in the intracellular. (2E,6E)-farnesyl-diphosphate:isopentenyl-diphosphate cistransferase (adding 8 isopentenyl units) (EC 2.5.1.31), encoded by Thivi_2749.
- Farnesyl diphosphate + Isopentenyl diphosphate ⇌ diphosphate(3-) + Geranylgeranyl diphosphate in the intracellular. trans,trans-Farnesyl-diphosphate:isopentenyl-diphosphate farnesyltranstransferase (EC 2.5.1.29), encoded by Thivi_2014.
- Farnesyl diphosphate + 5 Isopentenyl diphosphate ⇌ 5 diphosphate(3-) + all-trans-Octaprenyl diphosphate in the intracellular. (2E,6E)-farnesyl-diphosphate:isopentenyl-diphosphate farnesyltranstransferase (adding 5 isopentenyl units) (EC 2.5.1.90), encoded by Thivi_2546.